Butanoate metabolism in Yersinia enterocolitica subsp. palearctica serotype O:9 / biotype 3 (strain 105.5R(r))
Subsystem of Path2Models BMID000000140565, a genome-scale metabolic model of Yersinia enterocolitica subsp. palearctica serotype O:9 / biotype 3 (strain 105.5R(r)). It holds 15 reactions and 30 genes.
The model assigns no subsystems; reactions are grouped by the KEGG pathway of their KEGG reaction, so a group may be only a fragment of its pathway. Arrows are two-way because the pipeline did not curate directions.

1. Butanoyl-CoA:oxygen 2-oxidoreductase, EC 1.3.3.6, 1.3.8.1, 1.3.8.7, 1.3.99.-, 1.3.99.2, 1.3.99.3
   H(+) + crotonoyl-CoA(4-) + FADH2 <=> H(+) + butanoyl-CoA + FAD  (intracellular)
   Genes: YE105_C1038

2. butanal:NAD+ oxidoreductase (CoA-acylating), EC 1.2.1.10, 1.2.1.57
   H(+) + NADH(2-) + butanoyl-CoA <=> butanal + CoA + NAD(+)  (intracellular)
   Genes: YE105_C2281

3. (S)-3-Hydroxybutanoyl-CoA:NAD+ oxidoreductase, EC 1.1.1.157, 1.1.1.211, 1.1.1.35
   H(+) + NADH(2-) + acetoacetyl-CoA(4-) <=> (S)-3-hydroxybutanoyl-CoA(4-) + NAD(+)  (intracellular)
   Genes: YE105_C0269 or YE105_C2829

4. (S)-3-Hydroxybutanoyl-CoA hydro-lyase, EC 4.2.1.-, 4.2.1.116, 4.2.1.17, 4.2.1.55
   H2O + crotonoyl-CoA(4-) <=> (S)-3-hydroxybutanoyl-CoA(4-)  (intracellular)
   Genes: YE105_C0269 or YE105_C2829

5. (S)-3-Hydroxybutanoyl-CoA 3-epimerase, EC 5.1.2.3
   (R)-3-hydroxybutanoyl-CoA(4-) <=> (S)-3-hydroxybutanoyl-CoA(4-)  (intracellular)
   Genes: YE105_C0269 or YE105_C2829

6. (S)-3-Hydroxybutanoyl-CoA:NADP+ oxidoreductase, EC 1.1.1.157, 1.1.1.35
   H(+) + acetoacetyl-CoA(4-) + NADPH <=> (S)-3-hydroxybutanoyl-CoA(4-) + NADP(+)  (intracellular)
   Genes: YE105_C0269 or YE105_C2829

7. Succinate-semialdehyde:NADP+ oxidoreductase, EC 1.2.1.16, 1.2.1.79
   2 H(+) + succinate(2-) + NADPH <=> 4-oxobutanoate + H2O + NADP(+)  (intracellular)
   Genes: YE105_C3503

8. Succinate-semialdehyde:NAD+ oxidoreductase, EC 1.2.1.16, 1.2.1.24
   2 H(+) + NADH(2-) + succinate(2-) <=> 4-oxobutanoate + H2O + NAD(+)  (intracellular)
   Genes: YE105_C3503

9. Butanoyl-CoA:(acceptor) 2,3-oxidoreductase, EC 1.3.1.44, 1.3.8.1, 1.3.99.2
   H(+) + NADH(2-) + crotonoyl-CoA(4-) <=> butanoyl-CoA + NAD(+)  (intracellular)
   Genes: YE105_C1038

10. L-glutamate 1-carboxy-lyase (4-aminobutanoate-forming), EC 4.1.1.15, 4.1.1.19
   H(+) + L-glutamate <=> CO(2) + 4-aminobutanoate  (intracellular)
   Genes: YE105_C3391

11. pyruvate:pyruvate acetaldehydetransferase (decarboxylating), EC 2.2.1.6, 4.1.3.18
   H(+) + 2 pyruvate <=> CO(2) + 2-acetyllactate  (intracellular)
   Genes: YE105_C0146 or YE105_C0147 or YE105_C0777 or YE105_C0778 or YE105_C2119 or YE105_C2120 or YE105_C3736

12. 2-Acetolactate carboxy-lyase, EC 4.1.1.5
   H(+) + 2-acetyllactate <=> CO(2) + (R)-acetoin  (intracellular)
   Genes: YE105_C3735

13. pyruvate:ferredoxin 2-oxidoreductase (CoA-acetylating), EC 1.2.7.-, 1.2.7.1
   H(+) + CO(2) + reduced ferredoxin + acetyl-CoA(4-) <=> CoA + oxidized ferredoxin + pyruvate  (intracellular)
   Genes: YE105_C0130 or YE105_C0367 or YE105_C0651 or YE105_C0813 or YE105_C0814 or YE105_C0815 or YE105_C2592 or YE105_C2086

14. Acetyl-CoA:formate C-acetyltransferase, EC 1.97.1.4, 2.3.1.54
   CoA + pyruvate <=> acetyl-CoA(4-) + formate  (intracellular)
   Genes: YE105_C0367 or YE105_C0651 or YE105_C2592 or YE105_C0130 or YE105_C0813 or YE105_C0814 or YE105_C0815

15. Succinate:ubiquinone oxidoreductase, EC 1.3.5.1
   succinate(2-) + Ubiquinone <=> Ubiquinol + fumarate(2-)  (intracellular)
   Genes: YE105_C0383 or YE105_C0384 or YE105_C0385 or YE105_C0386 or YE105_C1292 or YE105_C1293 or YE105_C1294 or YE105_C1295

Genes: YE105_C1038, YE105_C0269, YE105_C2829, YE105_C3503, YE105_C3391, YE105_C0146, YE105_C0147, YE105_C0777, YE105_C0778, YE105_C2119, YE105_C2120, YE105_C3736, YE105_C0367, YE105_C0651, YE105_C2592, YE105_C0130, YE105_C0813, YE105_C0814, YE105_C0815, YE105_C2281, YE105_C3735, YE105_C2086, YE105_C0383, YE105_C0384, YE105_C0385, YE105_C0386, YE105_C1292, YE105_C1293, YE105_C1294, YE105_C1295